dTDP-D-desosamine biosynthesis in an organism or community that the file does not name
Subsystem of GCA_900200035.1 (dienerlab/2026_strain_course), a genome-scale metabolic model of an organism or community that the file does not name. It holds 4 reactions and 4 genes.

1. dTTP:alpha-D-glucose-1-phosphate thymidylyltransferase, EC 2.7.7.24
   Glucose-1-phosphate + TTP <=> PPi + dTDPglucose  (cytosol)
   Genes: FZTC01000007_1_34

2. dTDPglucose 4,6-hydro-lyase, EC 4.2.1.46
   dTDPglucose => H2O + dTDP-4-oxo-6-deoxy-D-glucose  (cytosol)
   Genes: FZTC01000007_1_33

3. dTDP-4-amino-4,6-dideoxy-D-galactose:2-oxoglutarate aminotransferase, EC 2.6.1.59
   2-Oxoglutarate + dTDP-4-amino-4,6-dideoxy-D-galactose <=> L-Glutamate + dTDP-4-oxo-6-deoxy-D-glucose  (cytosol)
   Genes: FZTC01000007_1_36

4. dTDP-3-amino-3,4,6-trideoxy-D-glucose:2-oxoglutarate aminotransferase, EC 2.6.1.106
   L-Glutamate + dTDP-3-oxo-4,6-dideoxy-D-glucose <=> 2-Oxoglutarate + dTDP-3-amino-3,4,6-trideoxy-D-glucose  (cytosol)
   Genes: FZTC01000052_1_117

Genes: FZTC01000007_1_34, FZTC01000007_1_33, FZTC01000007_1_36, FZTC01000052_1_117